One subsystem of iCN718 strain model 470.2668, a genome-scale metabolic model of Acinetobacter baumannii strain 470.2668: 14 reactions and 13 genes.

- GTP C10H12N5O14P3 + H2O => 2-Amino-4-hydroxy-6-(erythro-1,2,3-trihydroxypropyl)dihydropteridine triphosphate + Formate + H+ in the cytosol. GTP cyclohydrolase I (EC 3.5.4.16), encoded by ABAYE1113.
- 2-Amino-4-hydroxy-6-(erythro-1,2,3-trihydroxypropyl)dihydropteridine triphosphate => 6-Pyruvoyl-5,6,7,8-tetrahydropterin + Inorganic triphosphate in the cytosol. 6-pyruvoyltetrahydropterin synthase (EC 4.2.3.12), encoded by ABAYE2067.
- 2-Amino-4-hydroxy-6-(erythro-1,2,3-trihydroxypropyl)dihydropteridine triphosphate + 3 H2O <=> Dihydroneopterin + 2 H+ + 3 Phosphate in the cytosol. Alkaline phosphatase  Dihydroneopterin (EC 3.1.3.1), encoded by ABAYE0811.
- Dihydroneopterin <=> 2 Amino 4 hydroxy 6 hydroxymethyl 7 8 dihydropteridine C7H9N5O2 + Glycolaldehyde in the cytosol. Dihydroneopterin aldolase, encoded by ABAYE1417.
- 2 Amino 4 hydroxy 6 hydroxymethyl 7 8 dihydropteridine C7H9N5O2 + ATP C10H12N5O13P3 => 2 Amino 4 hydroxy 6 hydroxymethyl 7 8 dihydropteridine diphosphate C7H8N5O8P2 + AMP C10H12N5O7P + H+ in the cytosol. 2-amino-4-hydroxy-6-hydroxymethyldihydropteridine diphosphokinase, encoded by ABAYE1418 or ABAYE3176.
- 2 Amino 4 hydroxy 6 hydroxymethyl 7 8 dihydropteridine diphosphate C7H8N5O8P2 + 4-Aminobenzoate => Dihydropteroate in the cytosol. DHPSSS, encoded by ABAYE0807.
- ATP C10H12N5O13P3 + Dihydropteroate + L-Glutamate => ADP C10H12N5O10P2 + 7,8-Dihydrofolate + H+ + Phosphate in the cytosol. Dihydrofolate synthase (EC 6.3.2.12, 6.3.2.17), encoded by ABAYE0615.
- 2 Amino 4 hydroxy 6 hydroxymethyl 7 8 dihydropteridine C7H9N5O2 + 4-Aminobenzoate => Dihydropteroate + H2O in the cytosol. Dihydropteroate synthase, encoded by ABAYE0807.
- Dihydroneopterin monophosphate + H2O => Dihydroneopterin + Phosphate in the cytosol. Dihydroneopterin monophosphate dephosphorylase (EC 3.6.1, 3.6.1.-), encoded by ABAYE3429.
- Chorismate + L-Glutamine => 4-amino-4-deoxychorismate + L-Glutamate in the cytosol. 4-amino-4-deoxychorismate synthase (EC 2.6.1.85), encoded by ABAYE0931.
- 4-amino-4-deoxychorismate => 4-Aminobenzoate + H+ + Pyruvate in the cytosol. 4-aminobenzoate synthase (EC 4.1.3.38), encoded by ABAYE3129.
- Folate + H+ + Nicotinamide adenine dinucleotide - reduced => 7,8-Dihydrofolate + Nicotinamide adenine dinucleotide in the cytosol. Dihydrofolate:NAD+ oxidoreductase (EC 1.5.1.3), encoded by ABAYE3315 or ABAYE3644.
- Folate + 2 H+ + 2 Nicotinamide adenine dinucleotide - reduced => 2 Nicotinamide adenine dinucleotide + 5,6,7,8-Tetrahydrofolate in the cytosol. 5,6,7,8-Tetrahydrofolate:NAD+ oxidoreductase (EC 1.5.1.3), encoded by ABAYE3315 or ABAYE3644.
- Folate + 2 H+ + 2 Nicotinamide adenine dinucleotide phosphate - reduced => 2 Nicotinamide adenine dinucleotide phosphate + 5,6,7,8-Tetrahydrofolate in the cytosol. 5,6,7,8-Tetrahydrofolate:NADP+ oxidoreductase (EC 1.5.1.3), encoded by ABAYE3315 or ABAYE3644.

Subsystem: Folate biosynthesis